One subsystem of Genome-scale metabolic model for hepatocytes, iHepatocytes2322 (SysBioChalmers/EnzymeConstrained_humanModels), a genome-scale metabolic model of an organism or community that the file does not name: 1547 reactions and 257 genes (part 5 of 7).

- ornithine [compartment s] + tyrosine [cytosol] -> ornithine [cytosol] + tyrosine [compartment s]. HMR_5946, encoded by SLC7A9 or SLC7A6 or SLC3A1.
- leucine [compartment s] + Na+ [compartment s] + ornithine [cytosol] -> leucine [cytosol] + Na+ [cytosol] + ornithine [compartment s]. HMR_5874, encoded by SLC7A6.
- leucine [cytosol] + lysine [compartment s] -> leucine [compartment s] + lysine [cytosol]. HMR_5916, encoded by SLC7A9 or SLC7A6 or SLC3A1.
- chloride [compartment s] + leucine [compartment s] + 2 Na+ [compartment s] -> chloride [cytosol] + leucine [cytosol] + 2 Na+ [cytosol]. HMR_9595, encoded by ENSG00000087916 or SLC6A9.
- leucine [cytosol] + ornithine [compartment s] -> leucine [compartment s] + ornithine [cytosol]. HMR_5948, encoded by SLC7A9 or SLC7A6 or SLC3A1.
- Na+ [compartment s] + ornithine [cytosol] + proline [compartment s] -> Na+ [cytosol] + ornithine [compartment s] + proline [cytosol]. HMR_5879, encoded by SLC7A6.
- ornithine [compartment s] + proline [cytosol] -> ornithine [cytosol] + proline [compartment s]. HMR_5949, encoded by SLC7A9 or SLC7A6 or SLC3A1.
- Na+ [compartment s] + ornithine [cytosol] + valine [compartment s] -> Na+ [cytosol] + ornithine [compartment s] + valine [cytosol]. HMR_5889, encoded by SLC7A6.
- ornithine [compartment s] + valine [cytosol] -> ornithine [cytosol] + valine [compartment s]. HMR_5951, encoded by SLC7A9 or SLC7A6 or SLC3A1.
- Na+ [compartment s] + ornithine [cytosol] + threonine [compartment s] -> Na+ [cytosol] + ornithine [compartment s] + threonine [cytosol]. HMR_5894, encoded by SLC7A6.
- ornithine [compartment s] + threonine [cytosol] -> ornithine [cytosol] + threonine [compartment s]. HMR_5952, encoded by SLC7A9 or SLC7A6 or SLC3A1.
- threonine [compartment s] -> threonine [cytosol]. HMR_5091, encoded by SLC7A2 or SLC7A8 or SLC7A5 or SLC36A1 or SLC7A10 or SLC7A1 or SLC43A1 or SLC7A7 or SLC7A3 or SLC43A2 or SLC3A2.
- serine [cytosol] + threonine [compartment s] <-> serine [compartment s] + threonine [cytosol]. HMR_5509, encoded by SLC7A5.
- serine [compartment s] -> serine [cytosol]. HMR_5079, encoded by SLC7A2 or SLC7A8 or SLC7A5 or SLC36A1 or SLC7A10 or SLC7A1 or SLC43A1 or SLC7A7 or SLC7A3 or SLC43A2 or SLC3A2.
- serine [cytosol] + tryptophan [compartment s] <-> serine [compartment s] + tryptophan [cytosol]. HMR_5501, encoded by SLC7A5.
- phenylalanine [cytosol] + serine [compartment s] <-> phenylalanine [compartment s] + serine [cytosol]. HMR_5502, encoded by SLC7A5.
- phenylalanine [cytosol] <-> phenylalanine [compartment s]. HMR_5082, encoded by SLC7A2 or SLC7A8 or SLC7A5 or SLC16A10 or SLC36A1 or SLC7A1 or SLC43A1 or SLC7A7 or SLC7A3 or SLC43A2 or SLC3A2.
- Na+ [compartment s] + phenylalanine [compartment s] -> Na+ [cytosol] + phenylalanine [cytosol]. HMR_5319, encoded by SLC7A2 or ENSG00000087916 or SLC38A1 or SLC38A2 or SLC38A4 or SLC7A1 or SLC7A3 or SLC6A19.
- phenylalanine [cytosol] + tryptophan [compartment s] <-> phenylalanine [compartment s] + tryptophan [cytosol]. HMR_5523, encoded by SLC7A5.
- phenylalanine [cytosol] + tyrosine [compartment s] <-> phenylalanine [compartment s] + tyrosine [cytosol]. HMR_5533, encoded by SLC7A5 or ABCA1.
- phenylalanine [cytosol] + proline [compartment s] <-> phenylalanine [compartment s] + proline [cytosol]. HMR_5536, encoded by SLC7A5 or ABCA1.
- phenylalanine [cytosol] + valine [compartment s] <-> phenylalanine [compartment s] + valine [cytosol]. HMR_5538, encoded by SLC7A5 or ABCA1.
- phenylalanine [cytosol] + threonine [compartment s] <-> phenylalanine [compartment s] + threonine [cytosol]. HMR_5539, encoded by SLC7A5 or ABCA1.
- Na+ [compartment s] + phenylalanine [compartment s] + serine [cytosol] -> Na+ [cytosol] + phenylalanine [cytosol] + serine [compartment s]. HMR_5680, encoded by SLC7A6.
- Na+ [compartment s] + phenylalanine [cytosol] + serine [compartment s] -> Na+ [cytosol] + phenylalanine [compartment s] + serine [cytosol]. HMR_5637, encoded by SLC7A6 or SLC7A5.
- Na+ [compartment s] + phenylalanine [compartment s] + tryptophan [cytosol] -> Na+ [cytosol] + phenylalanine [cytosol] + tryptophan [compartment s]. HMR_5682, encoded by SLC7A6.
- Na+ [compartment s] + phenylalanine [cytosol] + tryptophan [compartment s] -> Na+ [cytosol] + phenylalanine [compartment s] + tryptophan [cytosol]. HMR_5667, encoded by SLC7A6 or SLC7A5.
- Na+ [compartment s] + phenylalanine [compartment s] + tyrosine [cytosol] -> Na+ [cytosol] + phenylalanine [cytosol] + tyrosine [compartment s]. HMR_5683, encoded by SLC7A6.
- Na+ [compartment s] + phenylalanine [cytosol] + tyrosine [compartment s] -> Na+ [cytosol] + phenylalanine [compartment s] + tyrosine [cytosol]. HMR_5698, encoded by SLC7A6.
- Na+ [compartment s] + phenylalanine [compartment s] + proline [cytosol] -> Na+ [cytosol] + phenylalanine [cytosol] + proline [compartment s]. HMR_5686, encoded by SLC7A6.
- Na+ [compartment s] + phenylalanine [cytosol] + proline [compartment s] -> Na+ [cytosol] + phenylalanine [compartment s] + proline [cytosol]. HMR_5743, encoded by SLC7A6.
- Na+ [compartment s] + phenylalanine [compartment s] + valine [cytosol] -> Na+ [cytosol] + phenylalanine [cytosol] + valine [compartment s]. HMR_5688, encoded by SLC7A6.
- Na+ [compartment s] + phenylalanine [cytosol] + valine [compartment s] -> Na+ [cytosol] + phenylalanine [compartment s] + valine [cytosol]. HMR_5773, encoded by SLC7A6.
- Na+ [compartment s] + phenylalanine [compartment s] + threonine [cytosol] -> Na+ [cytosol] + phenylalanine [cytosol] + threonine [compartment s]. HMR_5689, encoded by SLC7A6.
- Na+ [compartment s] + phenylalanine [cytosol] + threonine [compartment s] -> Na+ [cytosol] + phenylalanine [compartment s] + threonine [cytosol]. HMR_5788, encoded by SLC7A6.
- threonine [cytosol] + tryptophan [compartment s] <-> threonine [compartment s] + tryptophan [cytosol]. HMR_5530, encoded by SLC7A5 or ABCA1.
- Na+ [compartment s] + threonine [compartment s] -> Na+ [cytosol] + threonine [cytosol]. HMR_5326, encoded by SLC6A15 or ENSG00000087916 or SLC38A1 or SLC38A2 or SLC38A4.
- threonine [cytosol] + tyrosine [compartment s] <-> threonine [compartment s] + tyrosine [cytosol]. HMR_5547, encoded by SLC7A5 or SLC4A5.
- proline [cytosol] + threonine [compartment s] <-> proline [compartment s] + threonine [cytosol]. HMR_5565, encoded by SLC7A5.
- Na+ [compartment s] + proline [compartment s] -> Na+ [cytosol] + proline [cytosol]. HMR_5322, encoded by SLC6A7 or SLC6A15 or SLC38A1 or SLC38A2 or SLC38A4 or SLC6A20.
- proline [cytosol] -> proline [compartment s]. HMR_5087, encoded by SLC7A2 or SLC7A8 or SLC7A5 or SLC36A1 or SLC7A1 or SLC43A1 or SLC7A7 or SLC7A3 or SLC43A2.
- proline [cytosol] + serine [compartment s] <-> proline [compartment s] + serine [cytosol]. HMR_5506, encoded by SLC7A5.
- proline [cytosol] + tryptophan [compartment s] <-> proline [compartment s] + tryptophan [cytosol]. HMR_5527, encoded by SLC7A5 or ABCA1.
- proline [cytosol] + tyrosine [compartment s] <-> proline [compartment s] + tyrosine [cytosol]. HMR_5544, encoded by SLC7A5.
- proline [cytosol] + valine [compartment s] <-> proline [compartment s] + valine [cytosol]. HMR_5564, encoded by SLC7A5.
- Na+ [compartment s] + proline [compartment s] + serine [cytosol] -> Na+ [cytosol] + proline [cytosol] + serine [compartment s]. HMR_5740, encoded by SLC7A6.
- Na+ [compartment s] + proline [cytosol] + serine [compartment s] -> Na+ [cytosol] + proline [compartment s] + serine [cytosol]. HMR_5641, encoded by SLC7A6 or SLC7A5.
- Na+ [compartment s] + proline [compartment s] + tryptophan [cytosol] -> Na+ [cytosol] + proline [cytosol] + tryptophan [compartment s]. HMR_5742, encoded by SLC7A6.
- Na+ [compartment s] + proline [cytosol] + tryptophan [compartment s] -> Na+ [cytosol] + proline [compartment s] + tryptophan [cytosol]. HMR_5671, encoded by SLC7A6 or SLC7A5.
- Na+ [compartment s] + proline [compartment s] + tyrosine [cytosol] -> Na+ [cytosol] + proline [cytosol] + tyrosine [compartment s]. HMR_5744, encoded by SLC7A6.
- Na+ [compartment s] + proline [cytosol] + tyrosine [compartment s] -> Na+ [cytosol] + proline [compartment s] + tyrosine [cytosol]. HMR_5701, encoded by SLC7A6.
- Na+ [compartment s] + proline [compartment s] + valine [cytosol] -> Na+ [cytosol] + proline [cytosol] + valine [compartment s]. HMR_5748, encoded by SLC7A6.
- Na+ [compartment s] + proline [cytosol] + valine [compartment s] -> Na+ [cytosol] + proline [compartment s] + valine [cytosol]. HMR_5777, encoded by SLC7A6.
- Na+ [compartment s] + proline [compartment s] + threonine [cytosol] -> Na+ [cytosol] + proline [cytosol] + threonine [compartment s]. HMR_5749, encoded by SLC7A6.
- Na+ [compartment s] + proline [cytosol] + threonine [compartment s] -> Na+ [cytosol] + proline [compartment s] + threonine [cytosol]. HMR_5792, encoded by SLC7A6.
- lysine [cytosol] + Na+ [compartment s] + proline [compartment s] -> lysine [compartment s] + Na+ [cytosol] + proline [cytosol]. HMR_5877, encoded by SLC7A6.
- lysine [compartment s] + proline [cytosol] -> lysine [cytosol] + proline [compartment s]. HMR_5917, encoded by SLC7A9 or SLC7A6 or SLC3A1.
- lysine [cytosol] + Na+ [compartment s] + valine [compartment s] -> lysine [compartment s] + Na+ [cytosol] + valine [cytosol]. HMR_5887, encoded by SLC7A6.
- lysine [compartment s] + valine [cytosol] -> lysine [cytosol] + valine [compartment s]. HMR_5919, encoded by SLC7A9 or SLC7A6 or SLC3A1.
- lysine [cytosol] + Na+ [compartment s] + threonine [compartment s] -> lysine [compartment s] + Na+ [cytosol] + threonine [cytosol]. HMR_5892, encoded by SLC7A6.
- lysine [compartment s] + threonine [cytosol] -> lysine [cytosol] + threonine [compartment s]. HMR_5920, encoded by SLC7A9 or SLC7A6 or SLC3A1.
- threonine [cytosol] + valine [compartment s] <-> threonine [compartment s] + valine [cytosol]. HMR_5572, encoded by SLC7A5.
- Na+ [compartment s] + serine [cytosol] + threonine [compartment s] -> Na+ [cytosol] + serine [compartment s] + threonine [cytosol]. HMR_5785, encoded by SLC7A6 or SLC1A5 or SLC1A4.
- serine [cytosol] + tyrosine [compartment s] <-> serine [compartment s] + tyrosine [cytosol]. HMR_5503, encoded by SLC7A5.
- serine [cytosol] + valine [compartment s] <-> serine [compartment s] + valine [cytosol]. HMR_5508, encoded by SLC7A5.
- Na+ [compartment s] + serine [compartment s] + tryptophan [cytosol] -> Na+ [cytosol] + serine [cytosol] + tryptophan [compartment s]. HMR_5636, encoded by SLC7A6 or SLC7A5.
- Na+ [compartment s] + serine [cytosol] + tryptophan [compartment s] -> Na+ [cytosol] + serine [compartment s] + tryptophan [cytosol]. HMR_5665, encoded by SLC7A6 or SLC7A5.
- Na+ [compartment s] + serine [compartment s] + tyrosine [cytosol] -> Na+ [cytosol] + serine [cytosol] + tyrosine [compartment s]. HMR_5638, encoded by SLC7A6 or SLC7A5.
- Na+ [compartment s] + serine [cytosol] + tyrosine [compartment s] -> Na+ [cytosol] + serine [compartment s] + tyrosine [cytosol]. HMR_5695, encoded by SLC7A6.
- Na+ [compartment s] + serine [compartment s] + valine [cytosol] -> Na+ [cytosol] + serine [cytosol] + valine [compartment s]. HMR_5643, encoded by SLC7A6 or SLC7A5.
- Na+ [compartment s] + serine [cytosol] + valine [compartment s] -> Na+ [cytosol] + serine [compartment s] + valine [cytosol]. HMR_5770, encoded by SLC7A6.
- Na+ [compartment s] + serine [compartment s] + threonine [cytosol] -> Na+ [cytosol] + serine [cytosol] + threonine [compartment s]. HMR_5644, encoded by SLC7A6 or SLC1A5 or SLC1A4.
- cystine [compartment s] + serine [cytosol] -> cystine [cytosol] + serine [compartment s]. HMR_8687, encoded by SLC7A9 or SLC7A6 or SLC3A1.
- H+ [compartment s] + serine [compartment s] -> H+ [cytosol] + serine [cytosol]. HMR_6374, encoded by SLC36A1 or SLC36A4.
- Na+ [compartment s] + serine [compartment s] -> Na+ [cytosol] + serine [cytosol]. HMR_6375, encoded by SLC6A15 or ENSG00000087916 or SLC38A1 or SLC38A2 or SLC38A4 or SLC6A19.
- H+ [cytosol] + Na+ [compartment s] + serine [compartment s] -> H+ [compartment s] + Na+ [cytosol] + serine [cytosol]. HMR_6381, encoded by SLC38A5 or ENSG00000087916 or SLC38A1 or SLC38A2 or SLC38A4.
- H+ [cytosol] + 2 Na+ [compartment s] + serine [compartment s] -> H+ [compartment s] + 2 Na+ [cytosol] + serine [cytosol]. HMR_8735, encoded by SLC38A5.
- chloride [compartment s] + 2 Na+ [compartment s] + serine [compartment s] -> chloride [cytosol] + 2 Na+ [cytosol] + serine [cytosol]. HMR_9600, encoded by ENSG00000087916 or SLC6A9.
- Na+ [compartment s] + threonine [compartment s] + tryptophan [cytosol] -> Na+ [cytosol] + threonine [cytosol] + tryptophan [compartment s]. HMR_5787, encoded by SLC7A6.
- Na+ [compartment s] + threonine [cytosol] + tryptophan [compartment s] -> Na+ [cytosol] + threonine [compartment s] + tryptophan [cytosol]. HMR_5674, encoded by SLC7A6 or SLC7A5.
- Na+ [compartment s] + threonine [compartment s] + tyrosine [cytosol] -> Na+ [cytosol] + threonine [cytosol] + tyrosine [compartment s]. HMR_5789, encoded by SLC7A6.
- Na+ [compartment s] + threonine [cytosol] + tyrosine [compartment s] -> Na+ [cytosol] + threonine [compartment s] + tyrosine [cytosol]. HMR_5704, encoded by SLC7A6.
- Na+ [compartment s] + threonine [compartment s] + valine [cytosol] -> Na+ [cytosol] + threonine [cytosol] + valine [compartment s]. HMR_5794, encoded by SLC7A6.
- Na+ [compartment s] + threonine [cytosol] + valine [compartment s] -> Na+ [cytosol] + threonine [compartment s] + valine [cytosol]. HMR_5779, encoded by SLC7A6.
- valine [cytosol] <-> valine [compartment s]. HMR_5089, encoded by SLC7A2 or SLC7A8 or SLC7A5 or SLC36A1 or SLC7A1 or SLC43A1 or SLC7A7 or SLC7A3 or SLC43A2 or SLC3A2.
- Na+ [compartment s] + valine [compartment s] -> Na+ [cytosol] + valine [cytosol]. HMR_5314, encoded by SLC6A15 or ENSG00000087916 or SLC6A19.
- tryptophan [cytosol] + valine [compartment s] <-> tryptophan [compartment s] + valine [cytosol]. HMR_5529, encoded by SLC7A5 or ABCA1.
- tryptophan [cytosol] <-> tryptophan [compartment s]. HMR_5080, encoded by SLC7A2 or SLC7A8 or SLC7A5 or SLC16A10 or SLC36A1 or SLC7A1 or SLC43A1 or SLC7A7 or SLC7A3 or SLC43A2 or SLC3A2.
- Na+ [compartment s] + tryptophan [compartment s] -> Na+ [cytosol] + tryptophan [cytosol]. HMR_5317, encoded by ENSG00000087916 or SLC6A19.
- tryptophan [cytosol] + tyrosine [compartment s] <-> tryptophan [compartment s] + tyrosine [cytosol]. HMR_5524, encoded by SLC7A5.
- Na+ [compartment s] + tryptophan [compartment s] + tyrosine [cytosol] -> Na+ [cytosol] + tryptophan [cytosol] + tyrosine [compartment s]. HMR_5668, encoded by SLC7A6 or SLC7A5.
- Na+ [compartment s] + tryptophan [cytosol] + tyrosine [compartment s] -> Na+ [cytosol] + tryptophan [compartment s] + tyrosine [cytosol]. HMR_5697, encoded by SLC7A6.
- Na+ [compartment s] + tryptophan [compartment s] + valine [cytosol] -> Na+ [cytosol] + tryptophan [cytosol] + valine [compartment s]. HMR_5673, encoded by SLC7A6 or SLC7A5.
- Na+ [compartment s] + tryptophan [cytosol] + valine [compartment s] -> Na+ [cytosol] + tryptophan [compartment s] + valine [cytosol]. HMR_5772, encoded by SLC7A6.
- tyrosine [cytosol] + valine [compartment s] <-> tyrosine [compartment s] + valine [cytosol]. HMR_5546, encoded by SLC7A5.
- tyrosine [cytosol] <-> tyrosine [compartment s]. HMR_5074, encoded by SLC7A2 or SLC7A8 or SLC7A5 or SLC16A10 or SLC36A1 or SLC7A1 or SLC43A1 or SLC7A7 or SLC7A3 or SLC43A2 or SLC3A2.
- Na+ [compartment s] + tyrosine [compartment s] -> Na+ [cytosol] + tyrosine [cytosol]. HMR_5318, encoded by ENSG00000087916 or SLC6A19.
- Na+ [compartment s] + tyrosine [cytosol] + valine [compartment s] -> Na+ [cytosol] + tyrosine [compartment s] + valine [cytosol]. HMR_5774, encoded by SLC7A6.
- Na+ [compartment s] + tyrosine [compartment s] + valine [cytosol] -> Na+ [cytosol] + tyrosine [cytosol] + valine [compartment s]. HMR_5703, encoded by SLC7A6.
- chloride [compartment s] + 2 Na+ [compartment s] + valine [compartment s] -> chloride [cytosol] + 2 Na+ [cytosol] + valine [cytosol]. HMR_9598, encoded by ENSG00000087916 or SLC6A9.
- lysine [compartment s] + Na+ [compartment s] -> lysine [cytosol] + Na+ [cytosol]. HMR_8917, encoded by ENSG00000087916 or SLC22A5.
- chloride [compartment s] + lysine [compartment s] + 2 Na+ [compartment s] -> chloride [cytosol] + lysine [cytosol] + 2 Na+ [cytosol]. HMR_9596, encoded by ENSG00000087916 or SLC6A9.
- H+ [compartment s] + proline [compartment s] -> H+ [cytosol] + proline [cytosol]. HMR_6373, encoded by SLC36A1 or SLC36A4.
- 2 Na+ [compartment s] + proline [compartment s] -> 2 Na+ [cytosol] + proline [cytosol]. HMR_8938, encoded by SLC6A7.
- chloride [compartment s] + Na+ [compartment s] + proline [compartment s] -> chloride [cytosol] + Na+ [cytosol] + proline [cytosol]. HMR 9617, encoded by SLC6A7.
- chloride [compartment s] + isoleucine [compartment s] + 2 Na+ [compartment s] -> chloride [cytosol] + isoleucine [cytosol] + 2 Na+ [cytosol]. HMR_9594, encoded by ENSG00000087916 or SLC6A9.
- glutamine [compartment s] + H+ [cytosol] + Na+ [compartment s] -> glutamine [cytosol] + H+ [compartment s] + Na+ [cytosol]. HMR_6380, encoded by SLC38A5 or ENSG00000087916 or SLC38A1 or SLC38A2 or SLC38A4.
- cysteine [compartment s] + Na+ [compartment s] -> cysteine [cytosol] + Na+ [cytosol]. HMR_6377, encoded by SLC6A15 or ENSG00000087916 or SLC1A5 or SLC1A4 or SLC38A4 or SLC6A19.
- chloride [compartment s] + cysteine [compartment s] + 2 Na+ [compartment s] -> chloride [cytosol] + cysteine [cytosol] + 2 Na+ [cytosol]. HMR_9599, encoded by ENSG00000087916 or SLC6A9.
- chloride [compartment s] + Na+ [compartment s] -> chloride [cytosol] + Na+ [cytosol]. HMR_6524, encoded by SLC12A3.
- chloride [compartment s] + HCO3- [cytosol] -> chloride [cytosol] + HCO3- [compartment s]. HMR_6525, encoded by SLC26A4 or SLC26A3 or SLC4A2.
- 2 chloride [compartment s] + Na+ [compartment s] + NH4+ [compartment s] -> 2 chloride [cytosol] + Na+ [cytosol] + NH4+ [cytosol]. HMR_6526, encoded by SLC12A2 or SLC12A1.
- chloride [compartment s] + NH4+ [compartment s] -> chloride [cytosol] + NH4+ [cytosol]. HMR_6527, encoded by SLC12A7 or SLC12A4 or SLC12A6.
- chloride [compartment s] + 2 formate [cytosol] -> chloride [cytosol] + 2 formate [compartment s]. HMR_6529, encoded by SLC26A4.
- acetoacetate [cytosol] + formate [compartment s] <-> acetoacetate [compartment s] + formate [cytosol]. HMR_6002, encoded by SLC16A8 or SLC16A6 or SLC16A7 or SLC16A3 or SLC16A1 or SLC16A4 or SLC16A5.
- acetoacetate [compartment s] + H+ [compartment s] -> acetoacetate [cytosol] + H+ [cytosol]. HMR_4976, encoded by SLC16A8 or SLC16A6 or SLC16A7 or SLC16A3 or SLC16A1 or SLC16A4 or SLC16A5.
- acetoacetate [cytosol] + pyruvate [compartment s] <-> acetoacetate [compartment s] + pyruvate [cytosol]. HMR_6000, encoded by SLC16A8 or SLC16A6 or SLC16A7 or SLC16A3 or SLC16A1 or SLC16A4 or SLC16A5.
- acetate [cytosol] + acetoacetate [compartment s] <-> acetate [compartment s] + acetoacetate [cytosol]. HMR_6001, encoded by SLC16A8 or SLC16A6 or SLC16A7 or SLC16A3 or SLC16A1 or SLC16A4 or SLC16A5.
- acetate [compartment s] + Na+ [compartment s] -> acetate [cytosol] + Na+ [cytosol]. HMR_4934, no gene assigned.
- 2-hydroxybutyrate [cytosol] + acetate [compartment s] <-> 2-hydroxybutyrate [compartment s] + acetate [cytosol]. HMR_6008, encoded by SLC16A8 or SLC16A6 or SLC16A7 or SLC16A3 or SLC16A1 or SLC16A4 or SLC16A5.
- 2-hydroxybutyrate [cytosol] + acetoacetate [compartment s] <-> 2-hydroxybutyrate [compartment s] + acetoacetate [cytosol]. HMR_6006, encoded by SLC16A8 or SLC16A6 or SLC16A7 or SLC16A3 or SLC16A1 or SLC16A4 or SLC16A5.
- 2-hydroxybutyrate [cytosol] + pyruvate [compartment s] <-> 2-hydroxybutyrate [compartment s] + pyruvate [cytosol]. HMR_6007, encoded by SLC16A8 or SLC16A6 or SLC16A7 or SLC16A3 or SLC16A1 or SLC16A4 or SLC16A5.
- 2-hydroxybutyrate [cytosol] + formate [compartment s] <-> 2-hydroxybutyrate [compartment s] + formate [cytosol]. HMR_6009, encoded by SLC16A8 or SLC16A6 or SLC16A7 or SLC16A3 or SLC16A1 or SLC16A4 or SLC16A5.
- 2-hydroxybutyrate [cytosol] + propanoate [compartment s] <-> 2-hydroxybutyrate [compartment s] + propanoate [cytosol]. HMR_6010, encoded by SLC16A8 or SLC16A6 or SLC16A7 or SLC16A3 or SLC16A1 or SLC16A4 or SLC16A5.
- 2-hydroxybutyrate [cytosol] + L-lactate [compartment s] <-> 2-hydroxybutyrate [compartment s] + L-lactate [cytosol]. HMR_6011, encoded by SLC16A8 or SLC16A6 or SLC16A7 or SLC16A3 or SLC16A1 or SLC16A4 or SLC16A5.
- 2-hydroxybutyrate [cytosol] + butyrate [compartment s] <-> 2-hydroxybutyrate [compartment s] + butyrate [cytosol]. HMR_6012, encoded by SLC16A8 or SLC16A6 or SLC16A7 or SLC16A3 or SLC16A1 or SLC16A4 or SLC16A5.
- 2-hydroxybutyrate [cytosol] + retinoate [compartment s] <-> 2-hydroxybutyrate [compartment s] + retinoate [cytosol]. HMR_6013, encoded by SLC16A8 or SLC16A6 or SLC16A7 or SLC16A3 or SLC16A1 or SLC16A4 or SLC16A5.
- 2-hydroxybutyrate [cytosol] + AKG [compartment s] <-> 2-hydroxybutyrate [compartment s] + AKG [cytosol]. HMR_6030, encoded by SLC16A8 or SLC16A6 or SLC16A7 or SLC16A3 or SLC16A1 or SLC16A4 or SLC16A5.
- (R)-3-hydroxybutanoate [cytosol] + 2-hydroxybutyrate [compartment s] <-> (R)-3-hydroxybutanoate [compartment s] + 2-hydroxybutyrate [cytosol]. HMR_6054, encoded by SLC16A8 or SLC16A6 or SLC16A7 or SLC16A3 or SLC16A1 or SLC16A4 or SLC16A5.
- (R)-3-hydroxybutanoate [compartment s] + H+ [compartment s] -> (R)-3-hydroxybutanoate [cytosol] + H+ [cytosol]. HMR_5018, encoded by SLC16A8 or SLC16A6 or SLC16A7 or SLC16A3 or SLC16A1 or SLC16A4 or SLC16A5.
- (R)-3-hydroxybutanoate [cytosol] + pyruvate [compartment s] <-> (R)-3-hydroxybutanoate [compartment s] + pyruvate [cytosol]. HMR_6021, encoded by SLC16A8 or SLC16A6 or SLC16A7 or SLC16A3 or SLC16A1 or SLC16A4 or SLC16A5.
- (R)-3-hydroxybutanoate [cytosol] + AKG [compartment s] <-> (R)-3-hydroxybutanoate [compartment s] + AKG [cytosol]. HMR_6029, encoded by SLC16A8 or SLC16A6 or SLC16A7 or SLC16A3 or SLC16A1 or SLC16A4 or SLC16A5.
- (R)-3-hydroxybutanoate [cytosol] + acetate [compartment s] <-> (R)-3-hydroxybutanoate [compartment s] + acetate [cytosol]. HMR_6036, encoded by SLC16A8 or SLC16A6 or SLC16A7 or SLC16A3 or SLC16A1 or SLC16A4 or SLC16A5.
- (R)-3-hydroxybutanoate [cytosol] + formate [compartment s] <-> (R)-3-hydroxybutanoate [compartment s] + formate [cytosol]. HMR_6041, encoded by SLC16A8 or SLC16A6 or SLC16A7 or SLC16A3 or SLC16A1 or SLC16A4 or SLC16A5.
- (R)-3-hydroxybutanoate [cytosol] + propanoate [compartment s] <-> (R)-3-hydroxybutanoate [compartment s] + propanoate [cytosol]. HMR_6045, encoded by SLC16A8 or SLC16A6 or SLC16A7 or SLC16A3 or SLC16A1 or SLC16A4 or SLC16A5.
- (R)-3-hydroxybutanoate [cytosol] + acetoacetate [compartment s] <-> (R)-3-hydroxybutanoate [compartment s] + acetoacetate [cytosol]. HMR_6047, encoded by SLC16A8 or SLC16A6 or SLC16A7 or SLC16A3 or SLC16A1 or SLC16A4 or SLC16A5.
- (R)-3-hydroxybutanoate [cytosol] + L-lactate [compartment s] <-> (R)-3-hydroxybutanoate [compartment s] + L-lactate [cytosol]. HMR_6050, encoded by SLC16A8 or SLC16A6 or SLC16A7 or SLC16A3 or SLC16A1 or SLC16A4 or SLC16A5.
- (R)-3-hydroxybutanoate [cytosol] + butyrate [compartment s] <-> (R)-3-hydroxybutanoate [compartment s] + butyrate [cytosol]. HMR_6052, encoded by SLC16A8 or SLC16A6 or SLC16A7 or SLC16A3 or SLC16A1 or SLC16A4 or SLC16A5.
- (R)-3-hydroxybutanoate [cytosol] + retinoate [compartment s] <-> (R)-3-hydroxybutanoate [compartment s] + retinoate [cytosol]. HMR_6053, encoded by SLC16A8 or SLC16A6 or SLC16A7 or SLC16A3 or SLC16A1 or SLC16A4 or SLC16A5.
- acetoacetate [cytosol] + retinoate [compartment s] <-> acetoacetate [compartment s] + retinoate [cytosol]. HMR_6005, encoded by SLC16A8 or SLC16A6 or SLC16A7 or SLC16A3 or SLC16A1 or SLC16A4 or SLC16A5.
- acetoacetate [cytosol] + propanoate [compartment s] <-> acetoacetate [compartment s] + propanoate [cytosol]. HMR_6003, encoded by SLC16A8 or SLC16A6 or SLC16A7 or SLC16A3 or SLC16A1 or SLC16A4 or SLC16A5.
- acetoacetate [compartment s] + L-lactate [cytosol] <-> acetoacetate [cytosol] + L-lactate [compartment s]. HMR_6004, encoded by SLC16A8 or SLC16A6 or SLC16A7 or SLC16A3 or SLC16A1 or SLC16A4 or SLC16A5.
- acetoacetate [compartment s] + AKG [cytosol] <-> acetoacetate [cytosol] + AKG [compartment s]. HMR_6025, encoded by SLC16A8 or SLC16A6 or SLC16A7 or SLC16A3 or SLC16A1 or SLC16A4 or SLC16A5.
- acetoacetate [cytosol] + butyrate [compartment s] <-> acetoacetate [compartment s] + butyrate [cytosol]. HMR_6046, encoded by SLC16A8 or SLC16A6 or SLC16A7 or SLC16A3 or SLC16A1 or SLC16A4 or SLC16A5.
- butyrate [compartment s] <-> butyrate [cytosol]. HMR_0155, encoded by SLC27A6 or SLC27A1 or SLC27A3 or FABP1 or FABP5 or SLC27A4 or FABP4 or FABP12.
- butyrate [cytosol] + pyruvate [compartment s] <-> butyrate [compartment s] + pyruvate [cytosol]. HMR_6019, encoded by SLC16A8 or SLC16A6 or SLC16A7 or SLC16A3 or SLC16A1 or SLC16A4 or SLC16A5.
- AKG [cytosol] + butyrate [compartment s] <-> AKG [compartment s] + butyrate [cytosol]. HMR_6027, encoded by SLC16A8 or SLC16A6 or SLC16A7 or SLC16A3 or SLC16A1 or SLC16A4 or SLC16A5.
- AKG [compartment s] + Na+ [compartment s] -> AKG [cytosol] + Na+ [cytosol]. HMR_4933, encoded by SLC25A19.
- AKG [cytosol] + pyruvate [compartment s] <-> AKG [compartment s] + pyruvate [cytosol]. HMR_6014, encoded by SLC16A8 or SLC16A6 or SLC16A7 or SLC16A3 or SLC16A1 or SLC16A4 or SLC16A5.
- AKG [compartment s] + 3 Na+ [compartment s] -> AKG [cytosol] + 3 Na+ [cytosol]. HMR_5992, encoded by SLC13A3.
- acetate [compartment s] + AKG [cytosol] <-> acetate [cytosol] + AKG [compartment s]. HMR_6022, encoded by SLC16A8 or SLC16A6 or SLC16A7 or SLC16A3 or SLC16A1 or SLC16A4 or SLC16A5.
- acetate [cytosol] + pyruvate [compartment s] <-> acetate [compartment s] + pyruvate [cytosol]. HMR_6015, encoded by SLC16A8 or SLC16A6 or SLC16A7 or SLC16A3 or SLC16A1 or SLC16A4 or SLC16A5.
- acetate [compartment s] + H+ [compartment s] -> acetate [cytosol] + H+ [cytosol]. HMR_4935, encoded by SLC16A8 or SLC16A6 or SLC16A7 or SLC16A3 or SLC16A1 or SLC16A4 or SLC16A5.
- acetate [cytosol] + formate [compartment s] <-> acetate [compartment s] + formate [cytosol]. HMR_6031, encoded by SLC16A8 or SLC16A6 or SLC16A7 or SLC16A3 or SLC16A1 or SLC16A4 or SLC16A5.
- acetate [cytosol] + propanoate [compartment s] <-> acetate [compartment s] + propanoate [cytosol]. HMR_6032, encoded by SLC16A8 or SLC16A6 or SLC16A7 or SLC16A3 or SLC16A1 or SLC16A4 or SLC16A5.
- acetate [compartment s] + L-lactate [cytosol] <-> acetate [cytosol] + L-lactate [compartment s]. HMR_6033, encoded by SLC16A8 or SLC16A6 or SLC16A7 or SLC16A3 or SLC16A1 or SLC16A4 or SLC16A5.
- acetate [cytosol] + butyrate [compartment s] <-> acetate [compartment s] + butyrate [cytosol]. HMR_6034, encoded by SLC16A8 or SLC16A6 or SLC16A7 or SLC16A3 or SLC16A1 or SLC16A4 or SLC16A5.
- acetate [cytosol] + retinoate [compartment s] <-> acetate [compartment s] + retinoate [cytosol]. HMR_6035, encoded by SLC16A8 or SLC16A6 or SLC16A7 or SLC16A3 or SLC16A1 or SLC16A4 or SLC16A5.
- pyruvate [cytosol] + retinoate [compartment s] <-> pyruvate [compartment s] + retinoate [cytosol]. HMR_6020, encoded by SLC16A8 or SLC16A6 or SLC16A7 or SLC16A3 or SLC16A1 or SLC16A4 or SLC16A5.
- H+ [compartment s] + pyruvate [compartment s] -> H+ [cytosol] + pyruvate [cytosol]. HMR_4928, encoded by SLC16A8 or SLC16A6 or SLC16A7 or SLC16A3 or SLC16A1 or SLC16A4 or SLC16A5.
- formate [cytosol] + pyruvate [compartment s] <-> formate [compartment s] + pyruvate [cytosol]. HMR_6016, encoded by SLC16A8 or SLC16A6 or SLC16A7 or SLC16A3 or SLC16A1 or SLC16A4 or SLC16A5.
- AKG [cytosol] + formate [compartment s] <-> AKG [compartment s] + formate [cytosol]. HMR_6023, encoded by SLC16A8 or SLC16A6 or SLC16A7 or SLC16A3 or SLC16A1 or SLC16A4 or SLC16A5.
- AKG [cytosol] + propanoate [compartment s] <-> AKG [compartment s] + propanoate [cytosol]. HMR_6024, encoded by SLC16A8 or SLC16A6 or SLC16A7 or SLC16A3 or SLC16A1 or SLC16A4 or SLC16A5.
- AKG [cytosol] + L-lactate [compartment s] <-> AKG [compartment s] + L-lactate [cytosol]. HMR_6026, encoded by SLC16A8 or SLC16A6 or SLC16A7 or SLC16A3 or SLC16A1 or SLC16A4 or SLC16A5.
- AKG [cytosol] + retinoate [compartment s] <-> AKG [compartment s] + retinoate [cytosol]. HMR_6028, encoded by SLC16A8 or SLC16A6 or SLC16A7 or SLC16A3 or SLC16A1 or SLC16A4 or SLC16A5.
- formate [cytosol] + retinoate [compartment s] <-> formate [compartment s] + retinoate [cytosol]. HMR_6040, encoded by SLC16A8 or SLC16A6 or SLC16A7 or SLC16A3 or SLC16A1 or SLC16A4 or SLC16A5.
- formate [cytosol] + propanoate [compartment s] <-> formate [compartment s] + propanoate [cytosol]. HMR_6037, encoded by SLC16A8 or SLC16A6 or SLC16A7 or SLC16A3 or SLC16A1 or SLC16A4 or SLC16A5.
- formate [compartment s] + L-lactate [cytosol] <-> formate [cytosol] + L-lactate [compartment s]. HMR_6038, encoded by SLC16A8 or SLC16A6 or SLC16A7 or SLC16A3 or SLC16A1 or SLC16A4 or SLC16A5.
- butyrate [cytosol] + formate [compartment s] <-> butyrate [compartment s] + formate [cytosol]. HMR_6039, encoded by SLC16A8 or SLC16A6 or SLC16A7 or SLC16A3 or SLC16A1 or SLC16A4 or SLC16A5.
- butyrate [cytosol] + propanoate [compartment s] <-> butyrate [compartment s] + propanoate [cytosol]. HMR_6043, encoded by SLC16A8 or SLC16A6 or SLC16A7 or SLC16A3 or SLC16A1 or SLC16A4 or SLC16A5.
- butyrate [compartment s] + L-lactate [cytosol] <-> butyrate [cytosol] + L-lactate [compartment s]. HMR_6048, encoded by SLC16A8 or SLC16A6 or SLC16A7 or SLC16A3 or SLC16A1 or SLC16A4 or SLC16A5.
- butyrate [cytosol] + retinoate [compartment s] <-> butyrate [compartment s] + retinoate [cytosol]. HMR_6051, encoded by SLC16A8 or SLC16A6 or SLC16A7 or SLC16A3 or SLC16A1 or SLC16A4 or SLC16A5.
- propanoate [cytosol] + retinoate [compartment s] <-> propanoate [compartment s] + retinoate [cytosol]. HMR_6044, encoded by SLC16A8 or SLC16A6 or SLC16A7 or SLC16A3 or SLC16A1 or SLC16A4 or SLC16A5.
- propanoate [cytosol] + pyruvate [compartment s] <-> propanoate [compartment s] + pyruvate [cytosol]. HMR_6017, encoded by SLC16A8 or SLC16A6 or SLC16A7 or SLC16A3 or SLC16A1 or SLC16A4 or SLC16A5.
- L-lactate [cytosol] + propanoate [compartment s] <-> L-lactate [compartment s] + propanoate [cytosol]. HMR_6042, encoded by SLC16A8 or SLC16A6 or SLC16A7 or SLC16A3 or SLC16A1 or SLC16A4 or SLC16A5.
- H+ [compartment s] + L-lactate [compartment s] -> H+ [cytosol] + L-lactate [cytosol]. HMR_5998, encoded by SLC16A8 or SLC16A6 or SLC16A7 or SLC16A3 or SLC16A1 or SLC16A4 or SLC16A5.
- L-lactate [cytosol] + pyruvate [compartment s] <-> L-lactate [compartment s] + pyruvate [cytosol]. HMR_6018, encoded by SLC16A8 or SLC16A6 or SLC16A7 or SLC16A3 or SLC16A1 or SLC16A4 or SLC16A5.
- L-lactate [cytosol] + retinoate [compartment s] <-> L-lactate [compartment s] + retinoate [cytosol]. HMR_6049, encoded by SLC16A8 or SLC16A6 or SLC16A7 or SLC16A3 or SLC16A1 or SLC16A4 or SLC16A5.
- L-lactate [compartment s] + Na+ [compartment s] -> L-lactate [cytosol] + Na+ [cytosol]. HMR_8515, no gene assigned.
- retinoate [cytosol] <-> retinoate [compartment s]. HMR_8721, no gene assigned.
- 2 chloride [compartment s] + formate [cytosol] -> 2 chloride [cytosol] + formate [compartment s]. HMR_8670, encoded by SLC26A6.
- AKG [cytosol] + dehydroepiandrosterone sulfate [compartment s] -> AKG [compartment s] + dehydroepiandrosterone sulfate [cytosol]. HMR 9623, encoded by SLC22A7.
- AKG [cytosol] + estrone 3-sulfate [compartment s] -> AKG [compartment s] + estrone 3-sulfate [cytosol]. HMR 9624, encoded by SLC22A7.
- 2-hydroxybutyrate [compartment s] + H+ [compartment s] -> 2-hydroxybutyrate [cytosol] + H+ [cytosol]. HMR_8075, encoded by SLC16A7 or SLC16A3 or SLC16A1.
- 2 chloride [compartment s] + oxalate [cytosol] -> 2 chloride [cytosol] + oxalate [compartment s]. HMR_6531, encoded by SLC26A6.
- 2 HCO3- [cytosol] + oxalate [compartment s] -> 2 HCO3- [compartment s] + oxalate [cytosol]. HMR_7902, encoded by SLC26A3 or SLC26A1 or SLC26A2.
- oxalate [cytosol] + 2 sulfate [compartment s] -> oxalate [compartment s] + 2 sulfate [cytosol]. HMR_8736, encoded by SLC26A6.
- 2 chloride [compartment s] + HCO3- [cytosol] -> 2 chloride [cytosol] + HCO3- [compartment s]. HMR_6532, encoded by SLC4A8 or SLC26A6.
- 2 chloride [compartment s] + hydroxide [cytosol] -> 2 chloride [cytosol] + hydroxide [compartment s]. HMR_6533, encoded by SLC26A6.
- 5-formyl-THF [cytosol] + hydroxide [compartment s] <-> 5-formyl-THF [compartment s] + hydroxide [cytosol]. HMR_7682, encoded by SLC19A1.
- 5-methyl-THF [cytosol] + hydroxide [compartment s] <-> 5-methyl-THF [compartment s] + hydroxide [cytosol]. HMR_7683, encoded by SLC19A1.
- 5-methyl-THF [cytosol] <-> 5-methyl-THF [compartment s]. HMR_3916, encoded by FOLR1 or FOLR3.
- folate [cytosol] + hydroxide [compartment s] <-> folate [compartment s] + hydroxide [cytosol]. HMR_7684, encoded by SLC19A1.
- folate [compartment s] -> folate [cytosol]. HMR_5007, no gene assigned.
- hydroxide [compartment s] + THF [cytosol] <-> hydroxide [cytosol] + THF [compartment s]. HMR_7685, encoded by SLC19A1.
- hydroxide [cytosol] + thiamin-P [compartment s] <-> hydroxide [compartment s] + thiamin-P [cytosol]. HMR_7686, encoded by SLC19A1.
- 3 hydroxide [compartment s] + thiamin-PPP [cytosol] -> 3 hydroxide [cytosol] + thiamin-PPP [compartment s]. HMR_7687, encoded by SLC19A1.
- chloride [compartment s] + 2 HCO3- [cytosol] -> chloride [cytosol] + 2 HCO3- [compartment s]. HMR_6534, encoded by SLC26A8 or SLC26A2.
- chloride [compartment s] + 2 iodide [cytosol] -> chloride [cytosol] + 2 iodide [compartment s]. HMR_8671, encoded by SLC26A4.
- iodide [compartment s] + Na+ [compartment s] -> iodide [cytosol] + Na+ [cytosol]. HMR 6989, encoded by SLC5A5.
- iodide [cytosol] -> iodide [compartment s]. HMR_7739, encoded by ENSG00000139357.
- iodide [compartment s] + 2 Na+ [compartment s] -> iodide [cytosol] + 2 Na+ [cytosol]. HMR_8924, encoded by SLC5A5.
- beta-alanine [compartment s] + chloride [compartment s] + 2 Na+ [compartment s] -> beta-alanine [cytosol] + chloride [cytosol] + 2 Na+ [cytosol]. HMR_9601, encoded by ENSG00000087916 or SLC6A6 or SLC6A9.
- ATP [cytosol] + 3 beta-alanine [cytosol] + H2O [cytosol] -> ADP [cytosol] + 3 beta-alanine [compartment s] + Pi [cytosol]. HMR_7736, encoded by SLC32A1.

Subsystem: Transport, extracellular